KBase model GCF_000590925.1: Folate biosynthesis
Organism: Roseicyclus elongatus DSM 19469
10 reactions and 12 genes.
The model file names no subsystems; reactions are grouped by the subsystem or pathway that their identifiers have in BiGG, VMH, KEGG or MetaCyc, so a group may be only a fragment of its pathway.

1. GTP 8,9-hydrolase, EC 3.5.4.16
   H2O + GTP -> Formamidopyrimidine nucleoside triphosphate  (cytosol)
   Genes: ROSELON_RS15540
   KEGG R00428

2. formamidopyrimidine nucleoside triphosphate amidohydrolase, EC 3.5.4.16
   H2O + Formamidopyrimidine nucleoside triphosphate <-> Formate + H+ + 2,5-Diaminopyrimidine nucleoside triphosphate  (cytosol)
   Genes: ROSELON_RS15540
   KEGG R05046

3. 2,5-Diaminopyrimidine nucleoside triphosphate mutase, EC 3.5.4.16
   2,5-Diaminopyrimidine nucleoside triphosphate <-> 2,5-Diamino-6-(5'-triphosphoryl-3',4'-trihydroxy-2'-oxopentyl)- amino-4-oxopyrimidine  (cytosol)
   Genes: ROSELON_RS15540
   KEGG R05048

4. 2-Amino-4-hydroxy-6-(erythro-1,2,3-trihydroxypropyl) dihydropteridine triphosphate hydrolase, EC 3.5.4.16
   2,5-Diamino-6-(5'-triphosphoryl-3',4'-trihydroxy-2'-oxopentyl)- amino-4-oxopyrimidine -> H2O + 7,8-Dihydroneopterin 3'-triphosphate  (cytosol)
   Genes: ROSELON_RS15540
   KEGG R04639

5. 2-Amino-4-hydroxy-6-(erythro-1,2,3-trihydroxypropyl) dihydropteridine triphosphate phosphohydrolase (alkaline optimum), EC 3.1.3.1
   3 H2O + 7,8-Dihydroneopterin 3'-triphosphate -> 3 Phosphate + 3 H+ + Dihydroneopterin  (cytosol)
   Genes: ROSELON_RS16150 and ROSELON_RS03785 and ROSELON_RS17460 and ROSELON_RS17635 and ROSELON_RS04445 and ROSELON_RS07955 and ROSELON_RS04465 and ROSELON_RS02775
   KEGG R04620

6. 2-amino-4-hydroxy-6-(D-erythro-1,2,3-trihydroxypropyl)-7,8-dihydropteridine glycolaldehyde-lyase, EC 4.1.2.25
   Dihydroneopterin <-> Glycolaldehyde + 6-hydroxymethyl dihydropterin  (cytosol)
   Genes: ROSELON_RS15865
   KEGG R03504

7. ATP:2-amino-4-hydroxy-6-hydroxymethyl-7,8-dihydropteridine 6'-pyrophosphotransferase, EC 2.7.6.3
   ATP + 6-hydroxymethyl dihydropterin <-> AMP + H+ + 2-Amino-4-hydroxy-6-hydroxymethyl-7-8-dihydropteridinediphosphate  (cytosol)
   Genes: ROSELON_RS07020
   KEGG R03503

8. 2-amino-4-hydroxy-6-hydroxymethyl-7,8-dihydropteridine-diphosphate:4-aminobenzoate 2-amino-4-hydroxydihydropteridine-6-methenyltransferase, EC 2.5.1.15
   ABEE + 2-Amino-4-hydroxy-6-hydroxymethyl-7-8-dihydropteridinediphosphate -> PPi + H+ + Dihydropteroate  (cytosol)
   Genes: ROSELON_RS15855
   KEGG R03067

9. 2-amino-4-hydroxy-6-hydroxymethyl-7,8-dihydropteridine:4-aminobenzoate 2-amino-4-hydroxydihydropteridine-6-methenyltransferase, EC 2.5.1.15
   ABEE + 6-hydroxymethyl dihydropterin <-> H2O + Dihydropteroate  (cytosol)
   Genes: ROSELON_RS15855
   KEGG R03066

10. 7,8-dihydropteroate:L-glutamate ligase (ADP-forming), EC 6.3.2.12, 6.3.2.17
   ATP + L-Glutamate + Dihydropteroate -> ADP + Phosphate + H+ + Dihydrofolate  (cytosol)
   KEGG R02237